SRR9275121.asm1 (Gibbons-Lab/2021_microbiome_course_data): Alternate Carbon and Nitrogen source, Amines and Polyamines Metabolism
Organism: an organism or community that the file does not name
9 reactions and 1 gene.
The model file names no subsystems; reactions are grouped by the subsystem or pathway that their identifiers have in BiGG, VMH, KEGG or MetaCyc, so a group may be only a fragment of its pathway.

- Choline sulfate + H2O => Choline + H+ + Sulfate in the cytosol. CHOLINE-SULFATASE-RXN (EC 3.1.6.6), no gene assigned.
- Creatine cytosol + H2O => Sarcosine + Urea in the cytosol. Creatinase, no gene assigned.
- N,N-Dimethylglycine + H2O + Nicotinamide adenine dinucleotide <=> Formaldehyde + H+ + Nicotinamide adenine dinucleotide - reduced + Sarcosine in the cytosol. Dimethylglycine dehydrogenase, no gene assigned.
- O2 + Sarcosine + 5,6,7,8-Tetrahydrofolate => Glycine + Hydrogen peroxide + 5,10-Methylenetetrahydrofolate in the cytosol. Sarcosine oxidase  tetrahydrofolate dependent, no gene assigned.
- L-Carnitine + Nicotinamide adenine dinucleotide => 3 dehydrocarnitine + H+ + Nicotinamide adenine dinucleotide - reduced in the cytosol. Carnitine 3 dehydrogenase, no gene assigned.
- 3 dehydrocarnitine + Succinyl-CoA => 3 dehydrocarnitine coenzyme A + Succinate in the cytosol. 3 oxoacid CoA transferase  Succinyl CoA dehydrocarnitine, no gene assigned.
- Coenzyme A + 3 dehydrocarnitine coenzyme A <=> Acetyl-CoA + Glycine betaine coenzyme A in the cytosol. Glycine betaine CoA C acetyltransferase, no gene assigned.
- Glycine betaine coenzyme A + H2O => Coenzyme A + Glycine betaine + H+ in the cytosol. Glycine betaine CoA thioesterase, no gene assigned.
- Glycine betaine + H2O + O2 => N,N-Dimethylglycine + Formaldehyde + Hydrogen peroxide in the cytosol. Glycine betaine demethylase, encoded by k141_12_10.